# Selenocompound metabolism - Bifidobacterium breve DSM 20213 = JCM 1192
KEGG pathway bbrd00450
Organism: Bifidobacterium breve DSM 20213 = JCM 1192 (Prokaryotes > Bacteria > Actinomycetota > Bifidobacterium)
Genes are placed on KEGG's reference pathway by orthology. The organism may not use every step.
Class: Metabolism > Metabolism of other amino acids

## Reactions
- L-Selenocysteine => L-Alanine + Hydrogen selenide. L-Selenocysteine + Reduced acceptor <=> Hydrogen selenide + L-Alanine + Acceptor (R03599, EC 4.4.1.16). Catalysed by cysteine desulfurase / selenocysteine lyase: BBBR_0871.
- L-Selenocysteine => L-Selenocystathionine. O-Phosphorylhomoserine + L-Selenocysteine <=> L-Selenocystathionine + Orthophosphate (R04944, EC 2.5.1.48). Catalysed by cystathionine gamma-synthase: BBBR_0463.
- L-Selenocystathionine => Selenohomocysteine. L-Selenocystathionine + H2O <=> Selenohomocysteine + Ammonia + Pyruvate (R04941, EC 4.4.1.13). Catalysed by cysteine-S-conjugate beta-lyase: BBBR_0586; cysteine-S-conjugate beta-lyase: BBBR_0765.
- Selenohomocysteine => L-Selenomethionine. Selenohomocysteine + 5-Methyltetrahydropteroyltri-L-glutamate <=> L-Selenomethionine + Tetrahydropteroyltri-L-glutamate (R09365, EC 2.1.1.14). Catalysed by 5-methyltetrahydropteroyltriglutamate--homocysteine methyltransferase: BBBR_0917.
- L-Selenomethionine => Selenomethionyl-tRNA(Met). ATP + L-Selenomethionine + tRNA(Met) <=> AMP + Diphosphate + Selenomethionyl-tRNA(Met) (R04773, EC 6.1.1.10). Catalysed by methionyl-tRNA synthetase: BBBR_1836.
- L-Selenocysteine => L-Selenocystathionine. O-Succinyl-L-homoserine + L-Selenocysteine <=> L-Selenocystathionine + Succinate (R04946, EC 2.5.1.48). Catalysed by cystathionine gamma-synthase: BBBR_0463.
- Selenite => Hydrogen selenide. Hydrogen selenide + 3 NADP+ + 3 H2O <=> Selenite + 3 NADPH + 5 H+ (R03596, EC 1.8.1.9). Catalysed by thioredoxin reductase (NADPH): BBBR_0022, BBBR_1922.
- Methylselenic acid => Methaneselenol. 2 NADPH + 2 H+ + Methylselenic acid <=> 2 NADP+ + 2 H2O + Methaneselenol (R09372, EC 1.8.1.9). Catalysed by thioredoxin reductase (NADPH): BBBR_0022, BBBR_1922.
